The Consensus Genome-Scale Metabolic Model of Yeast (hongzhonglu/digital_cell_course): Glyoxylate and dicarboxylate metabolism
Organism: Saccharomyces cerevisiae S288C
6 reactions and 2 genes.

1. catalase (r_0255), EC 1.11.1.6
   2 hydrogen peroxide -> 2 H2O + oxygen  (cytoplasm)
   Genes: CTT1 [YGR088W]
   Evidence: PMID 3536508
   Note: KEGG ID curated (PR #220)

2. oxalate:CoA ligase (AMP-forming) (r_4164), EC 6.-.-.-
   ATP + CoA + Oxalate <-> AMP + diphosphate + Oxalyl-CoA  (peroxisome)
   Genes: PCS60 [YBR222C]
   Note: added after new annotation (PR #142)

3. 2-phosphoglycolate phosphohydrolase (r_4350), EC 3.1.3.18
   H2O + 2-phosphoglycolate -> phosphate + glycolate  (cytoplasm)
   Note: added after the Biolog update (PR #149); rhea:14369;2-phosphoglycolate_P Source

4. 3-oxalomalate glyoxylate-lyase (oxaloacetate-forming) (r_4410), EC 4.1.3.13
   3-oxalomalate(3-) <-> glyoxylate + oxaloacetate  (cytoplasm)
   Note: added after the Biolog update (PR #149); rhea:22032;3-oxalomalate(3-)_C Source

5. seed:rxn00681 (r_4571)
   CoA + H+ + 2-hydroxyglutarate <-> glyoxylate + H2O + propionyl-CoA  (cytoplasm)
   Note: metabolites observed in metabolomics data (PR #156) | model.S(400,3932) curated (PR #222) | model.S(601,3932) curated (PR #222) | model.S(610,3932) curated (PR #222)

6. malate/beta-methylmalate synthase (r_4582), EC 2.3.3.-
   glyoxylate + H2O + propionyl-CoA -> CoA + H+ + (2R,3S)-3-methylmalate  (cytoplasm)
   Note: metabolites observed in metabolomics data (PR #156)

Genes: CTT1, PCS60